One subsystem of Model Exported from COBRA Toolbox (emilpaulitz/PCM), a genome-scale metabolic model of an organism or community that the file does not name: 8 reactions and 6 genes.

1. 2,4-dichlorophenol,NADPH:oxygen oxidoreductase(6-hydroxylating)
   NADPH + O2, oxygen + H+, proton + 2,4-Dichlorophenol => H2O, water + NADP+ + 3,5-Dichlorocatechol  (chloroplast)
   Note: Evidence and GPR from Uniprot or BRENDA

2. 4-carboxymethylenebut-2-en-4-olide lactonohydrolase
   H2O, water + trans-4-Carboxymethylenebut-2-en-4-olide => 2-Maleylacetate  (chloroplast)
   Note: Evidence and GPR from Uniprot or BRENDA

3. rxn03709
   O2, oxygen + 3,6-Dichlorocatechol => 2,5-Dichloro-cis,cis-muconate  (chloroplast)
   Genes: ATBur_0_1G60060
   Note: Imported from aragem model, gpr from Uniprot

4. rxn03709
   O2, oxygen + 3,6-Dichlorocatechol => 2,5-Dichloro-cis,cis-muconate  (chloroplast)
   Genes: ATBur_0_1G64730
   Note: Imported from aragem model, gpr from Uniprot

5. rxn03709
   O2, oxygen + 3,6-Dichlorocatechol => 2,5-Dichloro-cis,cis-muconate  (chloroplast)
   Genes: ATBur_0_1G70290
   Note: Imported from aragem model, gpr from Uniprot

6. rxn03709
   O2, oxygen + 3,6-Dichlorocatechol => 2,5-Dichloro-cis,cis-muconate  (chloroplast)
   Genes: ATBur_0_3G23570
   Note: Imported from aragem model, gpr from Uniprot

7. rxn03709
   O2, oxygen + 3,6-Dichlorocatechol => 2,5-Dichloro-cis,cis-muconate  (chloroplast)
   Genes: ATBur_0_3G41120
   Note: Imported from aragem model, gpr from Uniprot

8. rxn03709
   O2, oxygen + 3,6-Dichlorocatechol => 2,5-Dichloro-cis,cis-muconate  (chloroplast)
   Genes: ATBur_0_4G39960
   Note: Imported from aragem model, gpr from Uniprot

Genes: ATBur_0_1G60060, ATBur_0_1G64730, ATBur_0_1G70290, ATBur_0_3G23570, ATBur_0_3G41120, ATBur_0_4G39960

Subsystem: Chlorocyclohexane and chlorobenzene degradation